Riboflavin metabolism - Anaeromyxobacter dehalogenans 2CP-C
KEGG pathway ade00740
Organism: Anaeromyxobacter dehalogenans 2CP-C (Prokaryotes > Bacteria > Myxococcota > Anaeromyxobacter)
Genes are placed on KEGG's reference pathway by orthology. The organism may not use every step.
Class: Metabolism > Metabolism of cofactors and vitamins

Riboflavin biosynthesis, plants and bacteria, GTP => riboflavin/FMN/FAD (module M00125, partly present):
(1) GTP => 2,5-Diamino-6-(5-phospho-D-ribosylamino)pyrimidin-4(3H)-one. GTP + 4 H2O <=> Formate + 2,5-Diamino-6-(5-phospho-D-ribosylamino)pyrimidin-4(3H)-one + 2 Orthophosphate (R00425, EC 3.5.4.25). Catalysed by GTP cyclohydrolase II: Adeh_0508, Adeh_1663; 3,4-dihydroxy 2-butanone 4-phosphate synthase / GTP cyclohydrolase II: Adeh_2740.
(2) 2,5-Diamino-6-(5-phospho-D-ribosylamino)pyrimidin-4(3H)-one => 5-Amino-6-(5'-phosphoribosylamino)uracil. 2,5-Diamino-6-(5-phospho-D-ribosylamino)pyrimidin-4(3H)-one + H2O <=> 5-Amino-6-(5'-phosphoribosylamino)uracil + Ammonia (R03459, EC 3.5.4.26). Catalysed by diaminohydroxyphosphoribosylaminopyrimidine deaminase / 5-amino-6-(5-phosphoribosylamino)uracil reductase: Adeh_2742.
(3) 5-Amino-6-(5'-phosphoribosylamino)uracil => 5-Amino-6-(5'-phospho-D-ribitylamino)uracil. 5-Amino-6-(5'-phospho-D-ribitylamino)uracil + NADP+ <=> 5-Amino-6-(5'-phosphoribosylamino)uracil + NADPH + H+ (R03458, EC 1.1.1.193). Catalysed by diaminohydroxyphosphoribosylaminopyrimidine deaminase / 5-amino-6-(5-phosphoribosylamino)uracil reductase: Adeh_2742.
(4) 5-Amino-6-(5'-phospho-D-ribitylamino)uracil => 5-Amino-6-(1-D-ribitylamino)uracil. Reaction R07280. No gene is listed for this step.
(5) New starting compound: D-Ribulose 5-phosphate => L-3,4-Dihydroxybutan-2-one 4-phosphate. D-Ribulose 5-phosphate <=> L-3,4-Dihydroxybutan-2-one 4-phosphate + Formate (R07281, EC 4.1.99.12). Catalysed by 3,4-dihydroxy 2-butanone 4-phosphate synthase / GTP cyclohydrolase II: Adeh_2740.
(6) 5-Amino-6-(1-D-ribitylamino)uracil + L-3,4-Dihydroxybutan-2-one 4-phosphate => 6,7-Dimethyl-8-(D-ribityl)lumazine. 5-Amino-6-(1-D-ribitylamino)uracil + L-3,4-Dihydroxybutan-2-one 4-phosphate <=> 6,7-Dimethyl-8-(D-ribityl)lumazine + 2 H2O + Orthophosphate (R04457, EC 2.5.1.78). Catalysed by 6,7-dimethyl-8-ribityllumazine synthase: Adeh_2739.
(7) 6,7-Dimethyl-8-(D-ribityl)lumazine => Riboflavin. 2 6,7-Dimethyl-8-(D-ribityl)lumazine <=> Riboflavin + 5-Amino-6-(1-D-ribitylamino)uracil (R00066, EC 2.5.1.9). Catalysed by riboflavin synthase: Adeh_2741.
(8) Riboflavin => FMN. ATP + Riboflavin <=> ADP + FMN (R00549, EC 2.7.1.26). Catalysed by riboflavin kinase / FMN adenylyltransferase: Adeh_0621.
(9) FMN => FAD. ATP + FMN <=> Diphosphate + FAD (R00161, EC 2.7.7.2). Catalysed by riboflavin kinase / FMN adenylyltransferase: Adeh_0621.

Further reactions:
* Dimethylallyl phosphate + Reduced FMN => Prenylated FMNH2. Dimethylallyl phosphate + Reduced FMN <=> Prenylated FMNH2 + Orthophosphate (R11225, EC 2.5.1.129). Catalysed by flavin prenyltransferase: Adeh_0373.
